One subsystem of CA (cumbof/muODE), a genome-scale metabolic model of an organism or community that the file does not name: 23 reactions and 7 genes.

1. ATP:acetate phosphotransferase, EC 2.7.2.1
   ATP + Acetate <-> ADP + Acetylphosphate  (cytosol)
   Genes: AAVN02000001_1_336 or AAVN02000001_1_337

2. acetyl-CoA:phosphate acetyltransferase, EC 2.3.1.8
   Phosphate + Acetyl-CoA <-> CoA + Acetylphosphate  (cytosol)
   Genes: AAVN02000001_1_332

3. Ethanol:NAD+ oxidoreductase, EC 1.1.1.1
   NAD + Ethanol <-> H+ + NADH + Acetaldehyde  (cytosol)
   Genes: AAVN02000002_1_55 or AAVN02000005_1_105 or AAVN02000011_1_64

4. acetaldehyde:NAD+ oxidoreductase (CoA-acetylating), EC 1.2.1.10
   NAD + CoA + Acetaldehyde <-> H+ + NADH + Acetyl-CoA  (cytosol)
   Genes: AAVN02000011_1_64

5. Glycerol:NAD+ oxidoreductase, EC 1.1.1.1
   NAD + Glycerol <-> H+ + NADH + D-Glyceraldehyde  (cytosol)
   Genes: AAVN02000002_1_164 or AAVN02000002_1_55 or AAVN02000005_1_105 or AAVN02000011_1_64

6. butanal:NAD+ oxidoreductase (CoA-acylating), EC 1.2.1.57
   NAD + CoA + Butanal <-> H+ + NADH + Butyryl-CoA  (cytosol)
   Genes: AAVN02000011_1_64

7. ATP:propanoate phosphotransferase, EC 2.7.2.15, 2.7.2.1
   ATP + Propionate <-> ADP + Propionyl phosphate  (cytosol)
   Genes: AAVN02000001_1_336 or AAVN02000001_1_337

8. Retinol:NAD+ oxidoreductase, EC 1.1.1.1
   NAD + Retinol <-> H+ + NADH + Retinal  (cytosol)
   Genes: AAVN02000002_1_55 or AAVN02000005_1_105 or AAVN02000011_1_64

9. (R)-Mevalonate:NAD+ oxidoreductase, EC 1.1.1.1
   NADH + Mevaldate -> NAD + Mevalonic acid  (cytosol)
   Genes: AAVN02000002_1_55 or AAVN02000005_1_105 or AAVN02000011_1_64

10. Propane-1,3-diol:NAD+ 1-oxidoreductase, EC 1.1.1.1
   H+ + NADH + Propanal <-> NAD + Optal  (cytosol)
   Genes: AAVN02000002_1_55 or AAVN02000005_1_105 or AAVN02000011_1_64

11. Phenylethylalcohol:NAD+ oxidoreductase, EC 1.1.1.1
   NAD + 2-phenylethanol <-> H+ + NADH + alpha-Tolualdehyde  (cytosol)
   Genes: AAVN02000002_1_55 or AAVN02000005_1_105 or AAVN02000011_1_64

12. 4-Hydroxyphenylethanol:NAD+ oxidoreductase, EC 1.1.1.1
   NAD + Tyrosol <-> H+ + NADH + 4-Hydroxyphenylacetaldehyde  (cytosol)
   Genes: AAVN02000002_1_55 or AAVN02000005_1_105 or AAVN02000011_1_64

13. rxn03282, EC 1.1.1.1
   NAD + 5beta-Cholestane-3alpha,7alpha,26-triol <-> H+ + NADH + 3alpha,7alpha-Dihydroxy-5beta-cholestan-26-al  (cytosol)
   Genes: AAVN02000002_1_55 or AAVN02000005_1_105 or AAVN02000011_1_64

14. 3,4-Dihydroxyphenylethyleneglycol:NAD+ oxidoreductase, EC 1.1.1.1
   NAD + 3,4-Dihydroxyphenylethyleneglycol <-> H+ + NADH + 3,4-Dihydroxymandelaldehyde  (cytosol)
   Genes: AAVN02000002_1_55 or AAVN02000005_1_105 or AAVN02000011_1_64

15. 3-Methylbutanol:NAD(P) oxidoreductase, EC 1.1.1.1
   NAD + Isoamyl alcohol <-> H+ + NADH + 3-Methylbutanal  (cytosol)
   Genes: AAVN02000002_1_55 or AAVN02000005_1_105 or AAVN02000011_1_64

16. 1-hydroxymethylnaphthalene:NAD+ oxidoreductase, EC 1.1.1.1
   NAD + 1-Naphthalenemethanol <-> H+ + NADH + 1-Naphthaldehyde  (cytosol)
   Genes: AAVN02000002_1_55 or AAVN02000005_1_105 or AAVN02000011_1_64

17. (2-naphthyl)methanol:NAD+ oxidoreductase, EC 1.1.1.1
   NAD + (2-Naphthyl)methanol <-> H+ + NADH + 2-Naphthaldehyde  (cytosol)
   Genes: AAVN02000002_1_55 or AAVN02000005_1_105 or AAVN02000011_1_64

18. Trichloroethanol:NAD+ oxidoreductase, EC 1.1.1.1
   H+ + NADH + Chloral hydrate -> H2O + NAD + Trichloroethanol  (cytosol)
   Genes: AAVN02000002_1_55 or AAVN02000005_1_105 or AAVN02000011_1_64

19. alcophosphamide:NAD+ oxidoreductase, EC 1.1.1.1
   H+ + NADH + Aldophosphamide <-> NAD + Alcophosphamide  (cytosol)
   Genes: AAVN02000002_1_55 or AAVN02000005_1_105 or AAVN02000011_1_64

20. 2-phenyl-1,3-propanediol monocarbamate:NAD+ oxidoreductase, EC 1.1.1.1
   NAD + 2-Phenyl-1,3-propanediol monocarbamate <-> H+ + NADH + 3-Carbamoyl-2-phenylpropionaldehyde  (cytosol)
   Genes: AAVN02000002_1_55 or AAVN02000005_1_105 or AAVN02000011_1_64

21. 4-hydroxy-5-phenyltetrahydro-1,3-oxazin-2-one:NAD+ oxidoreductase, EC 1.1.1.1
   NAD + 4-Hydroxy-5-phenyltetrahydro-1,3-oxazin-2-one <-> H+ + NADH + 5-Phenyl-1,3-oxazinane-2,4-dione  (cytosol)
   Genes: AAVN02000002_1_55 or AAVN02000005_1_105 or AAVN02000011_1_64

22. trans-3-Chloro-2-propene-1-ol:NAD+ oxidoreductase, EC 1.1.1.1
   NAD + trans-3-Chloro-2-propene-1-ol <-> H+ + NADH + 3-Chloroallyl aldehyde  (cytosol)
   Genes: AAVN02000002_1_55 or AAVN02000005_1_105 or AAVN02000011_1_64

23. cis-3-Chloro-2-propene-1-ol:NAD+ oxidoreductase, EC 1.1.1.1
   NAD + cis-3-Chloro-2-propene-1-ol <-> H+ + NADH + cis-3-Chloroallyl aldehyde  (cytosol)
   Genes: AAVN02000002_1_55 or AAVN02000005_1_105 or AAVN02000011_1_64

Subsystem: ethanolamine utilization